EMBL GEMs Leuconostoc pseudomesenteroides PS12: NAD Metabolism
Organism: Leuconostoc pseudomesenteroides PS12
5 reactions and 3 genes.
The model file names no subsystems; reactions are grouped by the subsystem or pathway that their identifiers have in BiGG, VMH, KEGG or MetaCyc, so a group may be only a fragment of its pathway.

1. Nicotinate D-ribonucleotide synthase (ATP), EC 2.7.1.173
   ATP + Nicotinate D-ribonucleoside -> ADP + H+ + Nicotinate D-ribonucleotide  (cytosol)
   Genes: WP_004911542.1

2. Nicotinamide ribonucleotide phosphohydrolase, EC 3.1.3.5
   H2O + NMN -> Phosphate + N Ribosylnicotinamide C11H15N2O5  (cytosol)
   Genes: WP_004911542.1

3. Purine nucleoside phosphorylase, EC 2.4.2.1
   Phosphate + N Ribosylnicotinamide C11H15N2O5 <-> H+ + Nicotinamide + Alpha-D-Ribose 1-phosphate  (cytosol)
   Genes: WP_036068435.1

4. NMN synthetase, EC 2.4.2.12
   H+ + Nicotinamide + 5-Phospho-alpha-D-ribose 1-diphosphate -> NMN + Diphosphate  (cytosol)
   Genes: WP_004915300.1

5. Nucleotide phosphatase, EC 2.4.2.1
   H+ + Nicotinate + Alpha-D-Ribose 1-phosphate -> Phosphate + Nicotinate D-ribonucleoside  (cytosol)

Genes: WP_004911542.1, WP_004915300.1, WP_036068435.1